AGORA2 Acinetobacter baumannii NIPH 527: Nitrogen metabolism
Organism: Acinetobacter baumannii NIPH 527
3 reactions and 3 genes.

1. nitrate reductase NADH, EC 1.7.1.1
   H+ + NADH + Nitrate -> H2O + NAD+ + Nitrite  (cytosol)
   Genes: 1217635.3.1594_34.peg

2. nitrate reductase NADPH, EC 1.7.1.3
   H+ + NADPH + Nitrate -> H2O + NADP+ + Nitrite  (cytosol)
   Genes: 1217635.3.1594_34.peg

3. Ureidoglycolate hydrolase, EC 3.5.3.19
   H2O + 2 H+ + (-)-Ureidoglycolate -> CO2 + glyoxylate + 2 Ammonium  (cytosol)
   Genes: F921_RS05245 or F921_RS06760